EMBL GEMs Centipeda periodontii DSM 2778: Methylglyoxal Metabolism
Organism: Centipeda periodontii DSM 2778
4 reactions and 3 genes.
The model file names no subsystems; reactions are grouped by the subsystem or pathway that their identifiers have in BiGG, VMH, KEGG or MetaCyc, so a group may be only a fragment of its pathway.

1. Hydroxyacylglutathione hydrolase (GLYOX), EC 3.1.2.6
   H2O + (R)-S-Lactoylglutathione => Reduced glutathione + H+ + D-Lactate  (cytosol)
   Genes: WP_006304914.1

2. Lacaldehyde reductase (R-propane-1,2-diol forming) (LCARR), EC 1.1.1.77
   H+ + D-Lactaldehyde + Nicotinamide adenine dinucleotide - reduced <=> (R)-Propane-1,2-diol + Nicotinamide adenine dinucleotide  (cytosol)

3. Methylglyoxal synthase (MGSA), EC 4.2.3.3
   Dihydroxyacetone phosphate => Methylglyoxal + Phosphate  (cytosol)
   Genes: WP_006306556.1 (can also be spontaneous)

4. Aldose reductase (methylglyoxal) (ALR2), EC 1.1.1.-
   H+ + Methylglyoxal + Nicotinamide adenine dinucleotide phosphate - reduced => Acetol + Nicotinamide adenine dinucleotide phosphate  (cytosol)
   Genes: WP_006305238.1

Genes: WP_006305238.1, WP_006304914.1, WP_006306556.1